beta-Alanine metabolism in Blautia schinkii
Subsystem of 180164.11 (emmamglass/ProbioticsAndWomensHealth), a genome-scale metabolic model of Blautia schinkii. It holds 8 reactions and 9 genes.
The model file names no subsystems; reactions are grouped by the subsystem or pathway that their identifiers have in BiGG, VMH, KEGG or MetaCyc, so a group may be only a fragment of its pathway.
Identifiers like sme:SMa0151 are KEGG genes, often of other species, which seem to stand in for this genome's matching genes.

1. Malonyl-CoA Decarboxylase (rxn32740_c), EC 4.1.1.9
   H+ + Malonyl-CoA → CO2 + Acetyl-CoA  (cytosol)
   Genes: sme:SMa0151

2. 3-Oxopropanoate:NAD+ oxidoreductase (decarboxylating, (rxn23817_c), EC 1.2.1.18, 1.2.1.27
   NAD + CoA + 3-Oxopropanoate ⇌ NADH + CO2 + Acetyl-CoA  (cytosol)
   Genes: blab:EYS05_07440

3. 3-Oxopropanoate:NADP+ oxidoreductase (decarboxylating, (rxn37807_c), EC 1.2.1.18
   NADP + CoA + 3-Oxopropanoate ⇌ NADPH + CO2 + Acetyl-CoA  (cytosol)
   Genes: blab:EYS05_07440

4. L-Aspartate 1-Carboxy-Lyase (Beta-Alanine-Forming) (rxn00346_c), EC 4.1.1.11, 4.1.1.15
   L-Aspartate + H+ → beta-Alanine + CO2  (cytosol)
   Genes: rum:CK1_24080

5. 3-Aminopropanoate:2-oxoglutarate aminotransferase (rxn28267_c), EC 2.6.1.19, 2.6.1.55
   beta-Alanine + 2-Oxoglutarate ⇌ 3-Oxopropanoate + L-Glutamate  (cytosol)
   Genes: rum:CK1_14970 or ruj:E5Z56_10335

6. Pantoate:Beta-Alanine Ligase (Amp-Forming) (rxn35352_c), EC 6.3.2.1
   Pantoate + ATP + beta-Alanine → PAN + PPi + AMP + 2 H+  (cytosol)
   Genes: rum:CK1_24070

7. 3-aminopropanal:NAD+ oxidoreductase (rxn31895_c), EC 1.2.1.-, 1.2.1.19, 1.2.1.3
   3-Aminopropanal + H2O + NAD ⇌ NADH + 2 H+ + beta-Alanine  (cytosol)
   Genes: blab:EYS05_02130

8. Propanoyl-Coa:(Acceptor) 2,3-Oxidoreductase (rxn32155_c), EC 1.3.99.3
   Acrylyl-CoA + FADH2 → FAD + Propionyl-CoA  (cytosol)
   Genes: psyt:DSAG12_01122 or dalk:DSCA_58830